One subsystem of mutant_ilvE (IdunBurgos/SteadierCom-Case-Studies), a genome-scale metabolic model of an organism or community that the file does not name: 118 reactions and 86 genes.
The model file names no subsystems; reactions are grouped by the subsystem or pathway that their identifiers have in BiGG, VMH, KEGG or MetaCyc, so a group may be only a fragment of its pathway.

- Hydrogen sulfide + 2 O2 => 2 H+ + Sulfate in the cytosol. Hydrogen sulfide oxidation, no gene assigned.
- ATP [cytosol] + H2O [cytosol] + Sulfate [periplasm] => ADP [cytosol] + H+ [cytosol] + Phosphate [cytosol] + Sulfate [cytosol]. Sulfate transport via ABC system (periplasm) (EC 3.6.3.25), encoded by (cysW and cysU and cysA and cysP) or (cysA and cysW and cysU and sbp).
- ATP [cytosol] + H2O [cytosol] + Thiosulfate [periplasm] => ADP [cytosol] + H+ [cytosol] + Phosphate [cytosol] + Thiosulfate [cytosol]. Thiosulfate transport via ABC system (periplasm) (EC 3.6.3.25), encoded by (cysW and cysA and cysU and sbp) or (cysA and cysP and cysU and cysW).
- O2 [periplasm] <=> O2 [cytosol]. O2 transport via diffusion (periplasm), spontaneous (no gene).
- Reduced FMN + Isethionic acid + O2 => FMN + Glycolaldehyde + H2O + H+ + Sulfite in the cytosol. FMNH2-dependent monooxygenase (EC 1.14.14.5), encoded by ssuD.
- ATP [cytosol] + Generic ferrioxamine-Fe-III [periplasm] + H2O [cytosol] => ADP [cytosol] + Generic ferrioxamine-Fe-III [cytosol] + H+ [cytosol] + Phosphate [cytosol]. Ferroxamine transport via ABC system (periplasm), encoded by fhuD and fhuB and fhuC.
- FADH2 + 2 Generic ferrioxamine-Fe-III => FAD + 2 Fe2+ + 2 Ferroxamine minus Fe(3) + 2 H+ in the cytosol. Ferroxamine reductase, encoded by fhuF.
- Fe2+ [cytosol] + H+ [periplasm] => Fe2+ [periplasm] + H+ [cytosol]. Iron (Fe+2) transport out via proton antiport (periplasm), encoded by fieF.
- ATP [cytosol] + Fe2+ [periplasm] + H2O [cytosol] => ADP [cytosol] + Fe2+ [cytosol] + H+ [cytosol] + Phosphate [cytosol]. Iron (II) transport via ABC system (periplasm), encoded by feoB.
- 4 Fe2+ + 4 H+ + O2 => 4 Iron (Fe3+) + 2 H2O in the periplasm. Ferroxidase (EC 1.16.3.1), encoded by cueO or bfr.
- ATP [cytosol] + Iron (Fe3+) [periplasm] + H2O [cytosol] => ADP [cytosol] + Iron (Fe3+) [cytosol] + H+ [cytosol] + Phosphate [cytosol]. Iron (III) transport via ABC system (periplasm to cytoplasm) (EC 3.6.3.30), no gene assigned.
- Fe2+ [periplasm] + H+ [periplasm] => Fe2+ [cytosol] + H+ [cytosol]. Iron (II) transport in via proton symport (periplasm), encoded by mntH.
- Fe2+ [periplasm] => Fe2+ [cytosol]. Iron (+2) transport in via permease (no H+), encoded by zupT.
- Ferroxamine minus Fe(3) [cytosol] + H+ [periplasm] => Ferroxamine minus Fe(3) [periplasm] + H+ [cytosol]. Ferroxamine (minus Fe3) secretion (to periplasm), no gene assigned.
- Ferroxamine minus Fe(3) [periplasm] + H+ [periplasm] => Ferroxamine minus Fe(3) [extracellular space] + H+ [cytosol]. Ferroxamine (minus Fe3) secretion (to extracellular), no gene assigned.
- Iron (Fe3+) + Ferroxamine minus Fe(3) => Generic ferrioxamine-Fe-III in the extracellular space. Ferroxamine Fe3-loading reaction (spontaneous), spontaneous (no gene).
- 2 Generic ferrioxamine-Fe-III + Reduced FMN => 2 Fe2+ + 2 Ferroxamine minus Fe(3) + FMN + 2 H+ in the cytosol. Ferroxamine reductase, encoded by fhuF.
- 2 Generic ferrioxamine-Fe-III + Reduced riboflavin => 2 Fe2+ + 2 Ferroxamine minus Fe(3) + 2 H+ + Riboflavin in the cytosol. Ferroxamine reductase, encoded by fhuF.
- ATP [cytosol] + Fe-enterobactin [periplasm] + H2O [cytosol] => ADP [cytosol] + Fe-enterobactin [cytosol] + H+ [cytosol] + Phosphate [cytosol]. Fe-enterobactin transport via ABC system (periplasm) (EC 3.6.3.34), encoded by fepG and fepB and fepD and fepC.
- FADH2 + 2 Fe-enterobactin => 2 Enterochelin + FAD + 2 Fe2+ + 2 H+ in the cytosol. Fe-enterobactin reduction (Fe(III)-unloading), no gene assigned.
- Enterochelin + 3 H2O => 3 2,3-dihydroxybenzoylserine + 3 H+ in the cytosol. Enterochelin Esterase (EC 3.1.1), encoded by fes.
- 2 Fe-enterobactin + Reduced riboflavin => 2 Enterochelin + 2 Fe2+ + 2 H+ + Riboflavin in the cytosol. Fe-enterobactin reduction (Fe(III)-unloading), no gene assigned.
- 2 Fe-enterobactin + Reduced FMN => 2 Enterochelin + 2 Fe2+ + FMN + 2 H+ in the cytosol. Fe-enterobactin reduction (Fe(III)-unloading), no gene assigned.
- Fe-enterobactin + H2O => 2-3-dihydroxybenzoylserine trimer-Fe-III in the cytosol. Enterochelin Esterase (Fe containing), encoded by fes.
- 2 2-3-dihydroxybenzoylserine trimer-Fe-III + NADPH => 2 2-3-dihydroxybenzoylserine trimer + 2 Fe2+ + 3 H+ + NADP+ in the cytosol. Fe(III)-(2,3-dihydroxybenzoylserine)3 reductase via NADPH, encoded by yqjH.
- 2 Fe-enterobactin + NADPH => 2 Enterochelin + 2 Fe2+ + H+ + NADP+ in the cytosol. Fe-enterobactin reduction via nadph, encoded by yqjH.
- ATP [cytosol] + Ferrichrome [periplasm] + H2O [cytosol] => ADP [cytosol] + Ferrichrome [cytosol] + H+ [cytosol] + Phosphate [cytosol]. Ferrichrome transport via ABC system (periplasm) (EC 3.6.3.34), encoded by fhuB and fhuD and fhuC.
- FADH2 + 2 Ferrichrome => FAD + 2 Fe2+ + 2 Ferrichrome minus Fe(III) + 2 H+ in the cytosol. Ferrichrome reductase, no gene assigned.
- Ferrichrome minus Fe(III) [cytosol] + H+ [periplasm] => Ferrichrome minus Fe(III) [periplasm] + H+ [cytosol]. Ferrichrome (minus Fe) secretion (to periplasm), no gene assigned.
- Ferrichrome minus Fe(III) [periplasm] + H+ [periplasm] => Ferrichrome minus Fe(III) [extracellular space] + H+ [cytosol]. Ferrichrome (minus Fe) secretion (to extracellular), no gene assigned.
- Iron (Fe3+) + Ferrichrome minus Fe(III) => Ferrichrome in the extracellular space. Ferrichrome Fe(III)-loading reaction (spontaneous), spontaneous (no gene).
- 2 Ferrichrome + Reduced FMN => 2 Fe2+ + 2 Ferrichrome minus Fe(III) + FMN + 2 H+ in the cytosol. Ferrichrome reductase, no gene assigned.
- 2 Ferrichrome + Reduced riboflavin => 2 Fe2+ + 2 Ferrichrome minus Fe(III) + 2 H+ + Riboflavin in the cytosol. Ferrichrome reductase, no gene assigned.
- ATP [cytosol] + Fe(III)dicitrate [periplasm] + H2O [cytosol] => ADP [cytosol] + 2 Citrate [cytosol] + Iron (Fe3+) [cytosol] + H+ [cytosol] + Phosphate [cytosol]. Iron transport from ferric-dicitrate via ABC system (periplasm), encoded by fecE and fecD and fecC and fecB.
- Ethanesulfonate + Reduced FMN + O2 => Acetaldehyde + FMN + H2O + H+ + Sulfite in the cytosol. FMNH2-dependent monooxygenase (ethanesulfonate), encoded by ssuD.
- Butanesulfonate + Reduced FMN + O2 => Butanal + FMN + H2O + H+ + Sulfite in the cytosol. FMNH2-dependent monooxygenase (butanesulfonate) (EC 1.14.14.5), encoded by ssuD.
- Enterochelin [periplasm] + H+ [periplasm] => Enterochelin [extracellular space] + H+ [cytosol]. Enterochelin transport (secretion periplasm), encoded by tolC.
- Enterochelin + Iron (Fe3+) => Fe-enterobactin in the extracellular space. Enterobactin Fe(III) binding (spontaneous), spontaneous (no gene).
- Reduced FMN + O2 + Sulfoacetate => FMN + Glyoxylate + H2O + H+ + Sulfite in the cytosol. FMNH2-dependent monooxygenase (sulfoacetate), encoded by ssuD.
- Hydrogen cyanide + Thiosulfate => H+ + Sulfite + Thiocyanate in the periplasm. Cyanide sulfurtransferase (periplasmic) (EC 2.8.1.1), encoded by pspE.
- ATP [cytosol] + Cu+ [cytosol] + H2O [cytosol] => ADP [cytosol] + Cu+ [periplasm] + H+ [cytosol] + Phosphate [cytosol]. Copper (Cu +1) ABC transporter (periplasm) (EC 3.6.3.54), encoded by copA.
- 4 Cu+ + 4 H+ + O2 => 4 Copper + 2 H2O in the periplasm. Cuprous Oxidase (Cu+1) (EC 1.16.3), encoded by cueO.
- Copper [periplasm] => Copper [cytosol]. Copper transport in via permease (no H+), encoded by zupT.
- ATP [cytosol] + Copper [cytosol] + H2O [cytosol] => ADP [cytosol] + Copper [periplasm] + H+ [cytosol] + Phosphate [cytosol]. Copper (Cu+2) ABC transporter (periplasm) (EC 3.6.3.4), encoded by zntA.
- ATP [cytosol] + H2O [cytosol] + Mercury charged 2 [cytosol] => ADP [cytosol] + H+ [cytosol] + Mercury charged 2 [periplasm] + Phosphate [cytosol]. Mercury (Hg+2) ABC transporter (periplasm), encoded by zntA.
- Nitric oxide [periplasm] <=> Nitric oxide [cytosol]. NO transport (diffusion), spontaneous (no gene).
- Nitrous oxide [periplasm] <=> Nitrous oxide [cytosol]. Nitrious oxide transport (diffusion), spontaneous (no gene).
- 2 Aerobactin + FADH2 => 2 Aerobactin minus Fe3 + FAD + 2 Fe2+ + 2 H+ in the cytosol. Aerobactin reductase, no gene assigned.
- Aerobactin minus Fe3 [cytosol] + H+ [periplasm] => Aerobactin minus Fe3 [periplasm] + H+ [cytosol]. Aerobactin secretion (to periplasm), no gene assigned.
- 2 Aerobactin + Reduced FMN => 2 Aerobactin minus Fe3 + 2 Fe2+ + FMN + 2 H+ in the cytosol. Aerobactin reductase, no gene assigned.
- 2 Aerobactin + Reduced riboflavin => 2 Aerobactin minus Fe3 + 2 Fe2+ + 2 H+ + Riboflavin in the cytosol. Aerobactin reductase, no gene assigned.
- Aerobactin minus Fe3 + Iron (Fe3+) => Aerobactin in the extracellular space. Aerobactin Fe-loading reaction (spontaneous), spontaneous (no gene).
- Reduced FMN + Methanesulfonate + O2 => Formaldehyde + FMN + H2O + H+ + Sulfite in the cytosol. FMNH2-dependent monooxygenase (methanesulfonate) (EC 1.14.14.34, 1.14.14.5), encoded by ssuD.
- Silver [cytosol] + H+ [extracellular space] => Silver [extracellular space] + H+ [cytosol]. Silver transport out via proton antiport, encoded by cusC and cusB and cusF and cusA.
- 2 Coprogen + FADH2 => 2 Coprogen unloaded (no Fe(III)) + FAD + 2 Fe2+ + 2 H+ in the cytosol. Coprogen(Fe(III)) reductase, no gene assigned.
- Coprogen unloaded (no Fe(III)) [cytosol] + H+ [periplasm] => Coprogen unloaded (no Fe(III)) [periplasm] + H+ [cytosol]. Coprogen unloaded secretion, no gene assigned.
- Coprogen unloaded (no Fe(III)) [periplasm] + H+ [periplasm] => Coprogen unloaded (no Fe(III)) [extracellular space] + H+ [cytosol]. Coprogen unloaded secretion (extracellular), no gene assigned.
- Coprogen unloaded (no Fe(III)) + Iron (Fe3+) => Coprogen in the extracellular space. Coprogen Fe-loading reaction (spontaneaous), spontaneous (no gene).
- 2 Coprogen + Reduced FMN => 2 Coprogen unloaded (no Fe(III)) + 2 Fe2+ + FMN + 2 H+ in the cytosol. Coprogen(Fe(III)) reductase, no gene assigned.
- 2 Coprogen + Reduced riboflavin => 2 Coprogen unloaded (no Fe(III)) + 2 Fe2+ + 2 H+ + Riboflavin in the cytosol. Coprogen(Fe(III)) reductase, no gene assigned.
- 3 H+ [periplasm] + 2 Sodium [cytosol] => 3 H+ [cytosol] + 2 Sodium [periplasm]. Sodium proton antiporter (H:NA is 1.5) (periplasm), encoded by nhaB.
- 2 H+ [periplasm] + Sodium [cytosol] => 2 H+ [cytosol] + Sodium [periplasm]. Sodium proton antiporter (H:NA is 2) (periplasm), encoded by nhaA.
- Ammonium [periplasm] <=> Ammonium [cytosol]. Ammonia reversible transport (periplasm), encoded by amtB (can also be spontaneous).
- ATP [cytosol] + H2O [cytosol] + Phosphate [periplasm] => ADP [cytosol] + H+ [cytosol] + 2 Phosphate [cytosol]. Phosphate transport via ABC system (uptake, periplasm) (EC 3.6.3.27), encoded by pstB and pstC and pstS and pstA.
- ATP [cytosol] + H2O [cytosol] + Tungstate [periplasm] => ADP [cytosol] + H+ [cytosol] + Phosphate [cytosol] + Tungstate [cytosol]. Tungstate transport via ABC system (periplasm) (EC 3.6.3.55), encoded by modB and modC and modA.
- ATP [cytosol] + H2O [cytosol] + Molybdate [periplasm] => ADP [cytosol] + H+ [cytosol] + Molybdate [cytosol] + Phosphate [cytosol]. Molybdate transport via ABC system (periplasm) (EC 3.6.3.29), encoded by (modB and modC and modA) or (cysA and cysW and cysU and sbp) or (cysP and cysA and cysW and cysU).
- ATP [cytosol] + H2O [cytosol] + Magnesium [periplasm] => ADP [cytosol] + H+ [cytosol] + Magnesium [cytosol] + Phosphate [cytosol]. Magnesium (Mg+2) ABC transporter (ubtake, periplasm) (EC 3.6.3.2), encoded by mgtA.
- 2 H+ [cytosol] + Magnesium [periplasm] <=> 2 H+ [periplasm] + Magnesium [cytosol]. Magnesium (Mg+2) transport in/out via proton antiport (periplasm), no gene assigned.
- Sulfur dioxide [periplasm] <=> Sulfur dioxide [cytosol]. SO2 transport via diffusion (periplasm), spontaneous (no gene).
- H+ [periplasm] + Mercury charged 2 [cytosol] => H+ [cytosol] + Mercury charged 2 [periplasm]. Mercury (Hg+2) transport out via proton antiport (periplasm), encoded by fieF.
- H+ [periplasm] + Sodium [cytosol] => H+ [cytosol] + Sodium [periplasm]. Sodium transport out via proton antiport (cytoplasm to periplasm), encoded by mdfA or chaA.
- H+ [periplasm] + Sulfate [periplasm] => H+ [cytosol] + Sulfate [cytosol]. Sulfate transport in via proton symport (periplasm to cytoplasm), encoded by cysZ.
- ATP [cytosol] + Fe(III)hydroxamate [periplasm] + H2O [cytosol] => ADP [cytosol] + Fe(III)hydroxamate [cytosol] + H+ [cytosol] + Phosphate [cytosol]. Ferric-dicitrate transport via ABC system (periplasm), encoded by fhuC and fhuD and fhuB.
- 2 Fe(III)hydroxamate + Reduced FMN => 2 Fe2+ + 2 Fe(III)hydoxamate, unloaded + FMN + 2 H+ in the cytosol. Fe(III)hydroxamate reductase, no gene assigned.
- Fe(III)hydoxamate, unloaded [cytosol] + H+ [periplasm] => Fe(III)hydoxamate, unloaded [periplasm] + H+ [cytosol]. Fe(III)hydroxamate unloaded secretion, no gene assigned.
- Fe(III)hydoxamate, unloaded [periplasm] + H+ [periplasm] => Fe(III)hydoxamate, unloaded [extracellular space] + H+ [cytosol]. Fe(III)hydroxamate unloaded secretion (extracellular), no gene assigned.
- Iron (Fe3+) + Fe(III)hydoxamate, unloaded => Fe(III)hydroxamate in the extracellular space. Fe(III) hydroxamate Fe-loading reaction (spontaneaous), spontaneous (no gene).
- 2 Fe(III)hydroxamate + Reduced riboflavin => 2 Fe2+ + 2 Fe(III)hydoxamate, unloaded + 2 H+ + Riboflavin in the cytosol. Fe(III)hydroxamate reductase, no gene assigned.
- FADH2 + 2 Fe(III)hydroxamate => FAD + 2 Fe2+ + 2 Fe(III)hydoxamate, unloaded + 2 H+ in the cytosol. Fe(III)hydroxamate reductase, no gene assigned.
- Calcium [cytosol] + Sodium [periplasm] <=> Calcium [periplasm] + Sodium [cytosol]. Calcium / sodium antiporter (1:1), encoded by yrbG.
- Calcium [cytosol] + H+ [periplasm] => Calcium [periplasm] + H+ [cytosol]. Calcium (Ca+2) transport out via proton antiport (periplasm), encoded by chaA.
- Magnesium [periplasm] => Magnesium [cytosol]. Magnesium (+2) transport in via diffusion, encoded by corA.
- 2 Chloride [periplasm] + H+ [cytosol] => 2 Chloride [cytosol] + H+ [periplasm]. Chloride transport out via proton antiport (2:1) (periplasm), encoded by clcA.
- ATP [cytosol] + 2-3-dihydroxybenzoylserine trimer-Fe-III [periplasm] + H2O [cytosol] => ADP [cytosol] + 2-3-dihydroxybenzoylserine trimer-Fe-III [cytosol] + H+ [cytosol] + Phosphate [cytosol]. 23dhbsz3 Fe III transport via ABC system periplasm, encoded by fepC and fepG and fepD and fepB.
- 2 Citrate + Iron (Fe3+) => Fe(III)dicitrate in the extracellular space. Dicitrate Fe(III) binding (spontaneous), spontaneous (no gene).
- ATP [cytosol] + H2O [cytosol] + Selenate [periplasm] => ADP [cytosol] + H+ [cytosol] + Phosphate [cytosol] + Selenate [cytosol]. Selenatenate transport via ABC system (periplasm), encoded by (cysW and cysA and cysP and cysU) or (cysW and cysA and sbp and cysU).
- Menaquinol 8 + Selenate => H2O + Menaquinone 8 + Selenite in the cytosol. Selenate reductase, encoded by ynfG and ynfH and ynfF and ynfE.
- 4 Reduced glutathione + 2 H+ + Selenite => Selenodiglutathione + Oxidized glutathione + 3 H2O in the cytosol. Selenate glutathione reductase, no gene assigned.
- Selenodiglutathione + H+ + NADPH => Glutathiolselenolate + Reduced glutathione + NADP+ in the cytosol. Selenate glutathione reductase II, no gene assigned.
- Glutathiolselenolate + NADPH => Reduced glutathione + NADP+ + Selenide in the cytosol. Selenate glutathione reductase III, no gene assigned.
- Arsenate + 2 Reduced glutathione => Arsenite + Oxidized glutathione + H2O in the cytosol. Arsenate reductase (EC 1.20.4.1), encoded by grxB and arsC.
- H+ [periplasm] + Phosphate [periplasm] => H+ [cytosol] + Phosphate [cytosol]. Phosphate reversible transport via symport (periplasm), encoded by pitA or pitB.
- Chloride [periplasm] => Chloride [cytosol]. Chloride ion transport in via diffusion (periplasm), encoded by clcB.
- Phosphate [cytosol] => Phosphate [periplasm]. Phosphate export via facillated diffusion (periplasm), encoded by yjbB.
- 2 Fe(III)dicitrate + NADPH => 4 Citrate + 2 Fe2+ + H+ + NADP+ in the cytosol. Ferric-dicitrate reductase via nadph, encoded by yqjH.
- Acetyl-CoA + Aminomethylphosphonate => 2-N-acetamidomethylphosphonate + CoA in the cytosol. Aminoalkylphosphonate N-acetyltransferase, encoded by phnO.
- ATP [cytosol] + H2O [cytosol] + Selenite [periplasm] => ADP [cytosol] + H+ [cytosol] + Phosphate [cytosol] + Selenite [cytosol]. Selenite ABC transporter (periplasm), encoded by (cysW and cysA and cysP and cysU) or (cysW and cysA and sbp and cysU).
- H+ [periplasm] + Potassium [periplasm] => H+ [cytosol] + Potassium [cytosol]. Potassium transport in via proton symport (periplasm), encoded by (trkH and sapD and trkA) or kch or (sapD and trkG and trkA) or kup.
- H+ [periplasm] + Potassium [cytosol] => H+ [cytosol] + Potassium [periplasm]. Potassium transport out via proton antiport (periplasm), encoded by kefB or kefC or chaA or mdfA.
- ATP [cytosol] + H2O [cytosol] + Potassium [periplasm] => ADP [cytosol] + H+ [cytosol] + Potassium [cytosol] + Phosphate [cytosol]. Potassium ABC transporter (periplasm) (EC 3.6.3.10, 3.6.3.12), encoded by (kdpA and kdpB and kdpC) or (kdpA and kdpC and kdpB and kdpF).
- Cadmium [cytosol] + H+ [periplasm] => Cadmium [periplasm] + H+ [cytosol]. Cadmium (Cd+2) transport out via proton antiport (periplasm), encoded by fieF or zitB.
- Cadmium [periplasm] => Cadmium [cytosol]. Cadmium (+2) transport in via permease (no H+), encoded by zupT.
- ATP [cytosol] + Cadmium [cytosol] + H2O [cytosol] => ADP [cytosol] + Cadmium [periplasm] + H+ [cytosol] + Phosphate [cytosol]. Cadmium (Cd+2) ABC transporter (periplasm) (EC 3.6.3.46, 3.6.3.3), encoded by zntA.
- ATP [cytosol] + H2O [cytosol] + Zinc [periplasm] => ADP [cytosol] + H+ [cytosol] + Phosphate [cytosol] + Zinc [cytosol]. Zinc (Zn+2) transport via ABC system (periplasm) (EC 3.6.3.5), encoded by znuB and znuC and znuA.
- ATP [cytosol] + H2O [cytosol] + Zinc [cytosol] => ADP [cytosol] + H+ [cytosol] + Phosphate [cytosol] + Zinc [periplasm]. Zinc (Zn+2) ABC transporter, efflux (periplasm) (EC 3.6.3.5), encoded by zntA.
- Zinc [periplasm] => Zinc [cytosol]. Zinc transport in via permease (no H+), encoded by zupT.
- H+ [periplasm] + Zinc [cytosol] => H+ [cytosol] + Zinc [periplasm]. Zinc (Zn+2) transport out via proton antiport (periplasm), encoded by fieF or zitB.
- H+ [periplasm] + Nitrite [periplasm] <=> H+ [cytosol] + Nitrite [cytosol]. Nitrite transport in via proton symport, reversible (periplasm), encoded by narK or nirC.
- Nitrite [cytosol] + Nitrate [periplasm] => Nitrite [periplasm] + Nitrate [cytosol]. Nitrate transport in via nitrite antiport (periplasm), encoded by narK or narU.
- ATP [cytosol] + H2O [cytosol] + Nickel [periplasm] => ADP [cytosol] + H+ [cytosol] + Nickel [cytosol] + Phosphate [cytosol]. Nickel transport via ABC system (uptake, periplasm) (EC 3.6.3.24), encoded by (nikE and nikA and nikD and nikB and nikC) or mgtA.
- ATP [cytosol] + H2O [cytosol] + Nickel [cytosol] => ADP [cytosol] + H+ [cytosol] + Nickel [periplasm] + Phosphate [cytosol]. Nickle (Ni+2) ABC transporter (periplasm) (EC 3.6.3.24), encoded by zntA.
- Nickel [periplasm] => Nickel [cytosol]. Nickel (+2) transport in via permease (no H+), encoded by corA.
- H+ [periplasm] + Nickel [cytosol] => H+ [cytosol] + Nickel [periplasm]. Nickle (Ni+2) transport out via proton antiport (periplasm), encoded by fieF or zitB.
- ATP [cytosol] + Co2+ [cytosol] + H2O [cytosol] => ADP [cytosol] + Co2+ [periplasm] + H+ [cytosol] + Phosphate [cytosol]. Cobalt (Co+2) ABC transporter (periplasm), encoded by zntA.
- Co2+ [periplasm] => Co2+ [cytosol]. Cobalt transport in via permease (no H+), encoded by zupT or corA.
- Co2+ [cytosol] + H+ [periplasm] => Co2+ [periplasm] + H+ [cytosol]. Cobalt (Co+2) transport out via proton antiport (periplasm), encoded by zitB or fieF.
- Manganese [periplasm] => Manganese [cytosol]. Manganese transport in via permease (no H+), encoded by zupT.
- H+ [periplasm] + Manganese [cytosol] => H+ [cytosol] + Manganese [periplasm]. Manganese (Mn+2) transport out via proton antiport (periplasm), encoded by fieF or zitB.

Genes: cysW, cysU, cysA, cysP, sbp, trkH, sapD, trkA, kch, trkG, kup, ssuD, fhuD, fhuB, fhuC, fepG, fepB, fepD, fepC, fecE, fecD, fecC, fecB, feoB, fes, tolC, pspE, copA, zntA, cueO, bfr, fhuF, cusC, cusB, cusF, cusA, fieF, zitB, znuB, znuC, znuA, mntH, kdpA, kdpB, kdpC, kdpF, nhaB, nhaA, amtB, narK, nirC, narU, pstB, pstC, pstS, pstA, modB, modC, modA, nikE, nikA, nikD, nikB, nikC, mgtA, grxB, arsC, kefB, kefC, chaA, mdfA, cysZ, zupT, corA, yrbG, clcA, ynfG, ynfH, ynfF, ynfE, yqjH, pitA, pitB, clcB, yjbB, phnO

Subsystem: Inorganic Ion Transport and Metabolism